Peptidoglycan biosynthesis in an organism or community that the file does not name
Subsystem of AAA028E20_SEED_model (celawson87/reverseEcology), a genome-scale metabolic model of an organism or community that the file does not name. It holds 4 reactions and 2 genes.
The model file names no subsystems; reactions are grouped by the subsystem or pathway that their identifiers have in BiGG, VMH, KEGG or MetaCyc, so a group may be only a fragment of its pathway.

1. UDPMurAc(oyl-L-Ala-D-gamma-Glu-L-Lys-D-Ala-D-Ala):undecaprenyl-, EC 2.7.8.13
   UDP-N-acetylmuramoyl-L-alanyl-D-glutamyl-6-carboxy-L-lysyl-D-alanyl- D-alanine + Undecaprenylphosphate <-> Undecaprenyl-diphospho-N-acetylmuramoyl-L-alanyl-D-glutamyl-meso-2-6-diaminopimeloyl-D-alanyl-D-alanine + UMP  (cytosol_0)
   Genes: kb|g.261690.CDS.230

2. UDPMurAc(oyl-L-Ala-D-gamma-Glu-L-Lys-D-Ala-D-Ala):undecaprenyl-, EC 2.7.8.13
   UDPMurAc(oyl-L-Ala-D-gamma-Glu-L-Lys-D-Ala-D-Ala) + Undecaprenylphosphate <-> UMP + MurAc(oyl-L-Ala-D-gamma-Glu-L-Lys-D-Ala-D-Ala)-diphospho- undecaprenol  (cytosol_0)
   Genes: kb|g.261690.CDS.230

3. UDP-N-acetylglucosamine-N-acetylmuramyl-(pentapeptide)pyrophosphoryl-undecaprenol N-acetylglucosamine transferase, EC 2.4.1.227
   MurAc(oyl-L-Ala-D-gamma-Glu-L-Lys-D-Ala-D-Ala)-diphospho- undecaprenol + UDP-N-acetylglucosamine <-> UDP + Undecaprenyl-diphospho-N-acetylmuramoyl-(N-acetylglucosamine)-L-alanyl-gamma-D-glutamyl-L-lysyl-D-alanyl-D-alanine  (cytosol_0)
   Genes: kb|g.261690.CDS.233

4. UDP-N-acetylglucosamine-N-acetylmuramyl-(pentapeptide)pyrophosphoryl-undecaprenol N-acetylglucosamine transferase, EC 2.4.1.227
   Undecaprenyl-diphospho-N-acetylmuramoyl-L-alanyl-D-glutamyl-meso-2-6-diaminopimeloyl-D-alanyl-D-alanine + UDP-N-acetylglucosamine <-> UDP + Undecaprenyl-diphospho-N-acetylmuramoyl--N-acetylglucosamine-L-ala-D-glu-meso-2-6-diaminopimeloyl-D-ala-D-ala  (cytosol_0)
   Genes: kb|g.261690.CDS.233

Genes: kb|g.261690.CDS.233, kb|g.261690.CDS.230